Streptomycin biosynthesis in Streptococcus gallolyticus (strain ATCC 43143 / F-1867)
Subsystem of Path2Models BMID000000142072, a genome-scale metabolic model of Streptococcus gallolyticus (strain ATCC 43143 / F-1867). It holds 7 reactions and 7 genes.
The model assigns no subsystems; reactions are grouped by the KEGG pathway of their KEGG reaction, so a group may be only a fragment of its pathway. Arrows are two-way because the pipeline did not curate directions.

reaction | equation | compartment | EC | gene rule | PMID
MNXR2720_i: ATP:D-glucose 6-phosphotransferase | H(+) + beta-D-glucose 6-phosphate(2-) + ADP <=> ATP + D-glucopyranose | intracellular | 2.7.1.1, 2.7.1.2 | SGGB_0562 | -
MNXR3546_i: 1D-myo-Inositol 3-phosphate phosphohydrolase | H2O + 1D-myo-inositol 3-phosphate(2-) <=> myo-inositol + phosphate | intracellular | 3.1.3.25 | SGGB_1149 | -
MNXR19172_i: dTDP-6-deoxy-L-talose:NADP+ 4-oxidoreductase | H(+) + dTDP-4-dehydro-6-deoxy-L-mannose(2-) + NADPH <=> NADP(+) + dTDP-6-deoxy-beta-L-mannose | intracellular | 1.1.1.133, 1.1.1.134 | SGGB_1375 | -
MNXR20325_i: dTDP-4-dehydro-6-deoxy-D-glucose 3,5-epimerase | dTDP-4-dehydro-6-deoxy-L-mannose(2-) <=> dTDP-4-dehydro-6-deoxy-alpha-D-glucose | intracellular | 5.1.3.13 | SGGB_0815 | -
MNXR5009_i: dTDPglucose 4,6-hydro-lyase | H2O + dTDP-4-dehydro-6-deoxy-alpha-D-glucose <=> dTDP-alpha-D-glucose | intracellular | 4.2.1.46 | SGGB_0817 | -
MNXR31449_i: dTTP:alpha-D-glucose-1-phosphate thymidylyltransferase | H(+) + diphosphate(3-) + dTDP-alpha-D-glucose <=> H(+) + dTTP(3-) + alpha-D-glucose 1-phosphate(2-) | intracellular | 2.7.7.24, 2.7.7.33 | SGGB_0814 | -
MNXR53829_i: alpha-D-Glucose 1-phosphate 1,6-phosphomutase | beta-D-glucose 6-phosphate(2-) <=> alpha-D-glucose 1-phosphate(2-) | intracellular | 5.4.2.2, 5.4.2.5 | SGGB_1113 | -

Genes: SGGB_0562, SGGB_1149, SGGB_1375, SGGB_0815, SGGB_0817, SGGB_0814, SGGB_1113